Pathway: Teichoic acid biosynthesis - Hydrogenobaculum sp. HO
KEGG pathway hho00552
Organism: Hydrogenobaculum sp. HO (Prokaryotes > Bacteria > Aquificota > Hydrogenobaculum)
The steps and any description are KEGG's general ones. This genome's genes are matched to them by orthology.
Class: Metabolism > Glycan biosynthesis and metabolism

Reactions:
- di-trans,poly-cis-Undecaprenyl diphosphate => di-trans,poly-cis-Undecaprenyl phosphate. di-trans,poly-cis-Undecaprenyl diphosphate + H2O <=> di-trans,poly-cis-Undecaprenyl phosphate + Orthophosphate (R05627, EC 3.6.1.27). Catalysed by undecaprenyl-diphosphatase: HydHO_0376.
